Organism: Drosophila melanogaster
Category: Metabolic

Description:
A triglyceride (TG, triacylglycerol, TAG, or triacylglyceride) is an ester derived from glycerol and three fatty acids. Triglycerides are the main constituents of body fat in humans and other animals, as well as vegetable fat (Wikipedia). De novo biosynthesis of triglycerides is also known as the phosphatidic acid pathway. All membrane-localized enzymes are coloured dark green in the image. First, dihydroxyacetone phosphate (or glycerone phosphate) from glycolysis is used by the cytoplasmic enzyme glycerol-3-phosphate dehydrogenase [NAD(+)] to synthesize sn-glycerol 3-phosphate. Second, the mitochondrial outer membrane enzyme glycerol-3-phosphate acyltransferase esterifies an acyl-group to the sn-1 position of sn-glycerol 3-phosphate to form 1-acyl-sn-glycerol 3-phosphate (lysophosphatidic acid or LPA). The next three steps are localized to the endoplasmic reticulum membrane. The enzyme 1-acyl-sn-glycerol-3-phosphate acyltransferase converts LPA into phosphatidic acid (1,2-diacyl-sn-glycerol 3-phosphate) by esterifying an acyl-group to the sn-2 position of the glycerol backbone. Next, phosphatidate phosphatase catalyzes the conversion of phosphatidic acid into diacylglycerol. Last, the enzyme diacylglycerol O-acyltransferase synthesizes triacylglycerol from diacylglycerol and a fatty acyl-CoA.

Reactions:
1. NADH + Dihydroxyacetone phosphate + Hydrogen Ion => NAD + Glycerol 3-phosphate; catalysed by Glycerol-3-phosphate dehydrogenase [NAD(+)], cytoplasmic (Gpdh)
2. Myristoleoyl-CoA + Glycerol 3-phosphate => Coenzyme A + LPA(14:1(9Z)/0:0); catalysed by BcDNA.GH07066 (mino)
3. Transport: LPA(14:1(9Z)/0:0) [Mitochondrial Outer Membrane] => LPA(14:1(9Z)/0:0) [Endoplasmic Reticulum Membrane]
4. Linoleoyl-CoA + LPA(14:1(9Z)/0:0) => Coenzyme A + PA(14:1(9Z)/18:2(9Z,12Z)); catalysed by 1-acyl-sn-glycerol-3-phosphate acyltransferase (Agpat1)
5. Water + PA(14:1(9Z)/18:2(9Z,12Z)) => DG(14:1(9Z)/18:2(9Z,12Z)/0:0) + Phosphate; catalysed by Phosphatidate phosphatase (wun)
6. Docosanoyl-CoA + DG(14:1(9Z)/18:2(9Z,12Z)/0:0) => Coenzyme A + TG(14:1(9Z)/18:2(9Z,12Z)/22:0); catalysed by O-acyltransferase (CG8112)

Linked pathways:
Glycolysis via Dihydroxyacetone phosphate

Proteins:
Putative phosphatidate phosphatase (wun, Q9V576); BcDNA.GH07066 (mino, Q9Y137); O-acyltransferase (CG8112, Q8MYW9); 1-acyl-sn-glycerol-3-phosphate acyltransferase (Agpat1, Q9VYJ4); Glycerol-3-phosphate dehydrogenase [NAD(+)], cytoplasmic (Gpdh, Q9VML0)

Metabolites:
Coenzyme A; DG(14:1(9Z)/18:2(9Z,12Z)/0:0); Dihydroxyacetone phosphate; Docosanoyl-CoA; Glycerol 3-phosphate; Hydrogen Ion; LPA(14:1(9Z)/0:0); Linoleoyl-CoA; Myristoleoyl-CoA; NAD; NADH; PA(14:1(9Z)/18:2(9Z,12Z)); Phosphate; TG(14:1(9Z)/18:2(9Z,12Z)/22:0); Water

Pathway: De Novo Triacylglycerol Biosynthesis TG(14:1(9Z)/18:2(9Z,12Z)/22:0) (SMP0095865, PW096888)